Cardiolipin Biosynthesis CL(10:0/22:0/10:0/22:0) (SMP0005053, PW005851)

Organism: Saccharomyces cerevisiae
Category: Metabolite Pathway / Metabolic

Summary
The biosynthesis of cardiolipin (CL) begins in the endoplasmic reticulum. Glycerone phosphate interacts with an NADPH resulting in the release of NADP and glycerol 3-phosphate. Glycerol 3-phosphate reacts with glycerol-3-phosphate O-acyltransferase resulting in the release of 1-acyl-sn-glycerol 3-phosphate (lysophosphatidic acid or LysoPA). The resulting compound reacts with an acyl-CoA via lysophosphatidate acyltransferase, resulting in the release of a phosphatidic acid (PA or 1,2-diacyl-sn-glycerol 3-phosphate). Phosphatidic acid is transported to the mitochondrial outer membrane. Once in, it gets transported into the mitochondrial inner membrane. The phosphatidic acid reacts with cytidine triphosphate through a phosphatidate cytidyltransferase resulting in the release of a CDP-diacylglycerol (CDP-DG). The resulting compound reacts with a glycerol 3-phosphate through a CDP-diacylglycerol-glycerol-3-phosphate 3-phosphatidyltransferase resulting in the release of cytidine monophosphate and phosphatidylglycerophosphate (PGP). PGP reacts with phosphatidylglycerophosphatase GEP4 resulting in the release of phosphatidylglycerol (PG). PG reacts with a CDP-DG through a cardiolipin synthase resulting in the release of CL and cytidine monophosphate. Cardiolipin remodelling begins with the removal of an acyl chain to form 1-monolysocardiolipin (1-MLCL) via the lipase Cld1p. This is followed by the enzyme Taz1p transferring an acyl chain from a phospholipid (e.g. phosphatidylcholine) to reform cardiolipin.

Steps
1. Hydrogen Ion + Glycerone phosphate + NADPH => NADP + Glycerol 3-phosphate
2. (2E)-Hexadecenoyl-CoA + Glycerol 3-phosphate => Coenzyme A + 1-palmitoylglycerol 3-phosphate; enzyme: Glycerol-3-phosphate O-acyltransferase (GPT2, SCT1)
3. Palmityl-CoA + 1-palmitoylglycerol 3-phosphate => Coenzyme A + PA(16:0/16:0); enzyme: oleoyl-CoA: lysophosphatidate acyltransferase (LOA1, ALE1, TGL4, SLC1, TGL5)
4. Transport: PA(16:0/16:0) [Mitochondrial Outer Membrane] => PA(16:0/16:0) [Inner Membrane]; transporter: Ups1/Mdm35p heterodimer (UPS1, MDM35)
5. Transport: PA(16:0/16:0) [Endoplasmic Reticulum] => PA(16:0/16:0) [Mitochondrial Outer Membrane]; transporter: ERMES COMPLEX (MMM1, MDM12, MDM10, MDM34)
6. Cytidine triphosphate + Hydrogen Ion + PA(16:0/16:0) => CDP-DG(10:0/22:0) + Pyrophosphate; enzyme: Phosphatidate cytidylyltransferase (CDS1, TAM41); EC 2.7.7.41
7. CDP-DG(10:0/22:0) + Glycerol 3-phosphate => Cytidine monophosphate + PGP(10:0/22:0) + Hydrogen Ion; enzyme: CDP-diacylglycerol--glycerol-3-phosphate 3-phosphatidyltransferase (PGS1); EC 2.7.8.5
8. Water + PGP(10:0/22:0) => PG(10:0/22:0) + Phosphate; enzyme: Phosphatidylglycerophosphatase GEP4, mitochondrial (GEP4); EC 3.1.3.27
9. PG(10:0/22:0) + CDP-DG(10:0/22:0) => Cytidine monophosphate + Hydrogen Ion + CL(10:0/22:0/10:0/22:0); enzyme: Cardiolipin synthase (CMP-forming) (CRD1); EC 2.7.8.41
10. CL(10:0/22:0/10:0/22:0) => CL(10:0/22:0/10:0/22:0) (the change is not specified)
11. CL(10:0/22:0/10:0/22:0) => 1-MLCL(0:0/16:0/16:0/16:0); enzyme: lipase Cldp1 (CENPK1137D_3078)
12. 1-MLCL(0:0/16:0/16:0/16:0) => 2-MLCL(16:0/16:0/16:0/0:0)
13. 2-MLCL(16:0/16:0/16:0/0:0) => 2-MLCL(16:0/16:0/16:0/0:0) (the change is not specified)
14. 2-MLCL(16:0/16:0/16:0/0:0) => CL(10:0/22:0/10:0/22:0); enzyme: transacylase Taz1p (CENPK1137D_1833)

Proteins
Glycerol-3-phosphate O-acyltransferase 2 (GPT2, P36148); Glycerol-3-phosphate O-acyltransferase 1 (SCT1, P32784); acyl-CoA:lyso-phospholipid acyltransferase (ALE1, Q08548); Probable 1-acyl-sn-glycerol-3-phosphate acyltransferase (SLC1, P33333); Lipase 4 (TGL4, P36165); Lysophosphatidic acid:oleoyl-CoA acyltransferase 1 (LOA1, Q06508); Lipase 5 (TGL5, Q12043); CDP-diacylglycerol--glycerol-3-phosphate 3-phosphatidyltransferase (PGS1, P25578); Phosphatidate cytidylyltransferase, mitochondrial (TAM41, P53230); Phosphatidylglycerophosphatase GEP4, mitochondrial (GEP4, P38812); Protein UPS1, mitochondrial (UPS1, Q05776); Mitochondrial distribution and morphology protein 34 (MDM34, P53083); Phosphatidate cytidylyltransferase (CDS1, P38221); Mitochondrial distribution and morphology protein 35 (MDM35, O60200); Maintenance of mitochondrial morphology protein 1 (MMM1, P41800); Mitochondrial distribution and morphology protein 10 (MDM10, P18409); Mitochondrial distribution and morphology protein 12 (MDM12, Q92328); Cardiolipin synthase (CMP-forming) (CRD1, Q07560); lipase Cldp1 (CENPK1137D_3078, N1P9W4); transacylase Taz1p (CENPK1137D_1833, N1NWI7)

Metabolites
(2E)-Hexadecenoyl-CoA; 1-MLCL(0:0/16:0/16:0/16:0); 1-palmitoylglycerol 3-phosphate; 2-MLCL(16:0/16:0/16:0/0:0); CDP-DG(10:0/22:0); CL(10:0/22:0/10:0/22:0); Coenzyme A; Cytidine monophosphate; Cytidine triphosphate; Glycerol 3-phosphate; Glycerone phosphate; Hydrogen Ion; NADP; NADPH; PA(16:0/16:0); PG(10:0/22:0); PGP(10:0/22:0); Palmityl-CoA; Phosphate; Pyrophosphate; Water

References
PMID 8196651, PMID 7961476, PMID 15210723, PMID 7476212, PMID 8789261, PMID 9169874, PMID 11544256, PMID 8196765, PMID 24374639, PMID 7608137, PMID 1332308, PMID 8972579, PMID 8203164